Purine synthesis in Staphylococcus aureus M0334
Subsystem of AGORA2 Staphylococcus aureus M0334, a genome-scale metabolic model of Staphylococcus aureus M0334, version 2.01. It holds 11 reactions and 12 genes.

1. adenylsuccinate lyase, EC 4.3.2.2
   N6-(1,2-Dicarboxyethyl)-AMP ⇌ AMP + Fumarate  (cytosol)
   Genes: UGS_RS17760

2. adenylosuccinate lyase, EC 4.3.2.2
   (S)-2-[5-Amino-1-(5-phospho-D-ribosyl)imidazole-4-carboxamido]succinate ⇌ 5-Amino-1-(5-Phospho-D-ribosyl)imidazole-4-carboxamide + Fumarate  (cytosol)
   Genes: UGS_RS17760

3. Phosphoribosylaminoimidazolecarboxamide Formyltransferase, EC 2.1.2.3
   10-Formyltetrahydrofolate + 5-Amino-1-(5-Phospho-D-ribosyl)imidazole-4-carboxamide ⇌ 5-Formamido-1-(5-phospho-D-ribosyl)imidazole-4-carboxamide + 5,6,7,8-Tetrahydrofolate  (cytosol)
   Genes: 1158522.3.1814_12.peg

4. IMP Cyclohydrolase, EC 2.1.2.3, 3.5.4.10
   H2O + IMP ⇌ 5-Formamido-1-(5-phospho-D-ribosyl)imidazole-4-carboxamide  (cytosol)
   Genes: 1158522.3.1814_12.peg

5. Glutamine Phosphoribosyldiphosphate Amidotransferase, EC 2.4.2.14
   L-glutamine + H2O + 5-Phospho-alpha-D-ribose 1-diphosphate → L-glutamate + Diphosphate + 5-Phospho-beta-D-ribosylamine  (cytosol)
   Genes: 1158522.3.1811.peg

6. phosphoribosylglycinamide synthetase, EC 6.3.4.13
   ATP + Glycine + 5-Phospho-beta-D-ribosylamine → ADP + N1-(5-Phospho-D-ribosyl)glycinamide + H+ + phosphate  (cytosol)
   Genes: 1158522.3.1815.peg

7. phosphoribosylglycinamide formyltransferase, irreversible, EC 2.1.2.2
   10-Formyltetrahydrofolate + N1-(5-Phospho-D-ribosyl)glycinamide → N2-Formyl-N1-(5-phospho-D-ribosyl)glycinamide + H+ + 5,6,7,8-Tetrahydrofolate  (cytosol)
   Genes: 1158522.3.1813_3.peg

8. Phosphoribosylformylglycinamidine Synthase, EC 6.3.5.3
   ATP + N2-Formyl-N1-(5-phospho-D-ribosyl)glycinamide + L-glutamine + H2O → ADP + 2-(Formamido)-N1-(5-phospho-D-ribosyl)acetamidine + L-glutamate + H+ + phosphate  (cytosol)
   Genes: 1158522.3.1808_7.peg or 1158522.3.1809_6.peg or 1158522.3.1810_5.peg

9. phosphoribosylaminoimidazole synthase, EC 6.3.3.1
   ATP + 2-(Formamido)-N1-(5-phospho-D-ribosyl)acetamidine → ADP + 5-amino-1-(5-phospho-D-ribosyl)imidazole + 2 H+ + phosphate  (cytosol)
   Genes: 1158522.3.1812_8.peg

10. Phosphoribosylaminoimidazole carboxylase, EC 4.1.1.21
   5-amino-1-(5-phospho-D-ribosyl)imidazole + ATP + Bicarbonate → 5-amino-1-(5-phospho-D-ribosyl)imidazole-4-carboxylate + ADP + H+ + phosphate  (cytosol)
   Genes: 1158522.3.1805_22.peg or 1158522.3.1806_15.peg

11. phosphoribosylaminoimidazolesuccinocarboxamide synthase, EC 6.3.2.6
   5-amino-1-(5-phospho-D-ribosyl)imidazole-4-carboxylate + L-aspartate + ATP → (S)-2-[5-Amino-1-(5-phospho-D-ribosyl)imidazole-4-carboxamido]succinate + ADP + H+ + phosphate  (cytosol)
   Genes: 1158522.3.1807_10.peg

Genes: UGS_RS17760, 1158522.3.1814_12.peg, 1158522.3.1805_22.peg, 1158522.3.1806_15.peg, 1158522.3.1813_3.peg, 1158522.3.1811.peg, 1158522.3.1815.peg, 1158522.3.1812_8.peg, 1158522.3.1807_10.peg, 1158522.3.1808_7.peg, 1158522.3.1809_6.peg, 1158522.3.1810_5.peg